# Aminoacyl-tRNA biosynthesis - Streptococcus constellatus subsp. pharyngis C818
KEGG pathway scos00970
Organism: Streptococcus constellatus subsp. pharyngis C818 (Prokaryotes > Bacteria > Bacilli > Streptococcus)
Genes are placed on KEGG's reference pathway by orthology. The organism may not use every step.
Class: Genetic Information Processing > Translation

Reactions
* L-Asparaginyl-tRNA(Asn) => L-Aspartyl-tRNA(Asn). L-Asparaginyl-tRNA(Asn) + L-Glutamate + Orthophosphate + ADP <=> L-Aspartyl-tRNA(Asn) + L-Glutamine + ATP + H2O (R04212, EC 6.3.5.6). Catalysed by aspartyl-tRNA(Asn)/glutamyl-tRNA(Gln) amidotransferase subunit A: gatA (SCR2_1526); aspartyl-tRNA(Asn)/glutamyl-tRNA(Gln) amidotransferase subunit B: gatB (SCR2_1524); aspartyl-tRNA(Asn)/glutamyl-tRNA(Gln) amidotransferase subunit C: gatC (SCR2_1527).
* L-Glutamate => L-Glutamyl-tRNA(Gln). ATP + L-Glutamate + tRNA(Gln) <=> AMP + Diphosphate + L-Glutamyl-tRNA(Gln) (R03651, EC 6.1.1.24). Catalysed by nondiscriminating glutamyl-tRNA synthetase: gltX (SCR2_1702).
* Glutaminyl-tRNA => L-Glutamyl-tRNA(Gln). Glutaminyl-tRNA + L-Glutamate + Orthophosphate + ADP <=> L-Glutamyl-tRNA(Gln) + L-Glutamine + ATP + H2O (R03905, EC 6.3.5.7). Catalysed by aspartyl-tRNA(Asn)/glutamyl-tRNA(Gln) amidotransferase subunit A: gatA; aspartyl-tRNA(Asn)/glutamyl-tRNA(Gln) amidotransferase subunit B: gatB; aspartyl-tRNA(Asn)/glutamyl-tRNA(Gln) amidotransferase subunit C: gatC.
* L-Glutamate => L-Glutamyl-tRNA(Glu). tRNA(Glu) + L-Glutamate + ATP <=> L-Glutamyl-tRNA(Glu) + Diphosphate + AMP (R05578, EC 6.1.1.24). Catalysed by nondiscriminating glutamyl-tRNA synthetase: gltX.

Other genes on the map
* trnaA (SCR2_0018): tRNA-Ala [K14218]
* trnaA (SCR2_0289): tRNA-Ala [K14218]
* trnaA (SCR2_1502): tRNA-Ala [K14218]
* trnaA (SCR2_1733): tRNA-Ala [K14218]
* trnaR (SCR2_0028): tRNA-Arg [K14219]
* trnaR (SCR2_0892): tRNA-Arg [K14219]
* trnaR (SCR2_0956): tRNA-Arg [K14219]
* trnaR (SCR2_1491): tRNA-Arg [K14219]
* trnaR (SCR2_1492): tRNA-Arg [K14219]
* trnaR (SCR2_1896): tRNA-Arg [K14219]
* trnaN (SCR2_0292): tRNA-Asn [K14220]
* trnaN (SCR2_1891): tRNA-Asn [K14220]
* trnaD (SCR2_0022): tRNA-Asp [K14221]
* trnaD (SCR2_1498): tRNA-Asp [K14221]
* trnaC (SCR2_0128): tRNA-Cys [K14222]
* trnaQ (SCR2_0894): tRNA-Gln [K14223]
* trnaQ (SCR2_1720): tRNA-Gln [K14223]
* trnaE (SCR2_1727): tRNA-Glu [K14224]
* trnaE (SCR2_1892): tRNA-Glu [K14224]
* trnaG (SCR2_0026): tRNA-Gly [K14225]
* trnaG (SCR2_0035): tRNA-Gly [K14225]
* trnaG (SCR2_1494): tRNA-Gly [K14225]
* trnaG (SCR2_1729): tRNA-Gly [K14225]
* trnaH (SCR2_1721): tRNA-His [K14226]
* trnaI (SCR2_0036): tRNA-Ile [K14227]
* trnaI (SCR2_1728): tRNA-Ile [K14227]
* trnaL (SCR2_0024): tRNA-Leu [K14228]
* trnaL (SCR2_0027): tRNA-Leu [K14228]
* trnaL (SCR2_0187): tRNA-Leu [K14228]
* trnaL (SCR2_0353): tRNA-Leu [K14228]
* trnaL (SCR2_1493): tRNA-Leu [K14228]
* trnaL (SCR2_1496): tRNA-Leu [K14228]
* trnaL (SCR2_1719): tRNA-Leu [K14228]
* trnaK (SCR2_0023): tRNA-Lys [K14229]
* trnaK (SCR2_1497): tRNA-Lys [K14229]
* trnaK (SCR2_1640): tRNA-Lys [K14229]
* trnaM (SCR2_0030): tRNA-Met [K14230]
* trnaM (SCR2_0031): tRNA-Met [K14230]
* trnaM (SCR2_0033): tRNA-Met [K14230]
* trnaM (SCR2_1725): tRNA-Met [K14230]
* trnaF (SCR2_0034): tRNA-Phe [K14231]
* trnaF (SCR2_1724): tRNA-Phe [K14231]
* trnaP (SCR2_0029): tRNA-Pro [K14232]
* trnaP (SCR2_1490): tRNA-Pro [K14232]
* trnaS (SCR2_0032): tRNA-Ser [K14233]
* trnaS (SCR2_0037): tRNA-Ser [K14233]
* trnaS (SCR2_0186): tRNA-Ser [K14233]
* trnaS (SCR2_0657): tRNA-Ser [K14233]
* trnaS (SCR2_1726): tRNA-Ser [K14233]
* trnaT (SCR2_0025): tRNA-Thr [K14234]
* trnaT (SCR2_0355): tRNA-Thr [K14234]
* trnaT (SCR2_0770): tRNA-Thr [K14234]
* trnaT (SCR2_1495): tRNA-Thr [K14234]
* trnaW (SCR2_1722): tRNA-Trp [K14235]
* trnaY (SCR2_0895): tRNA-Tyr [K14236]
* trnaY (SCR2_1723): tRNA-Tyr [K14236]
* trnaV (SCR2_0021): tRNA-Val [K14237]
* trnaV (SCR2_1499): tRNA-Val [K14237]
* trnaV (SCR2_1730): tRNA-Val [K14237]
